A KEGG organism pathway
Organism: Verrucomicrobia bacterium IMCC26134 (Prokaryotes > Bacteria > Verrucomicrobiota > unclassified Verrucomicrobia)
Derived from the reference map by orthology, which does not show that the pathway is active here.

## Interactions and regulation (reference wiring, genes placed by orthology)
  IMCC26134_00500 [MMAB] activates Cob(II)alamin by binding.
  Cobamide coenzyme activates IMCC26134_02930 [MUT]/IMCC26134_02935 [MUT].
  Cobamide coenzyme binds IMCC26134_02940 [MMAA].
  IMCC26134_02940 [MMAA] binds IMCC26134_02930 [MUT]/IMCC26134_02935 [MUT].

## Genes
  IMCC26134_00500: hypothetical protein [K00798; EC 2.5.1.17]
  IMCC26134_02940: transporter [K07588; EC 3.6.5.-]
  IMCC26134_02930: methylmalonyl-CoA mutase [K01847; EC 5.4.99.2]
  IMCC26134_02935: methylmalonyl-CoA mutase [K01847; EC 5.4.99.2]
  IMCC26134_01530: hypothetical protein [K00548; EC 2.1.1.13]
  IMCC26134_01535: 5-methyltetrahydrofolate--homocysteine methyltransferase [K00548; EC 2.1.1.13]

Name of this pathway: Cobalamin transport and metabolism - Verrucomicrobia bacterium IMCC26134
KEGG pathway vba04980
Class: Organismal Systems > Digestive system
